One subsystem of iCTH775 (maranasgroup/iCTH669), a genome-scale metabolic model of an organism or community that the file does not name: 23 reactions and 26 genes.
The model file names no subsystems; reactions are grouped by the subsystem or pathway that their identifiers have in BiGG, VMH, KEGG or MetaCyc, so a group may be only a fragment of its pathway.

1. Acetylornithine transaminase, EC 2.6.1.11
   N Acetylornithine c + 2 Oxoglutarate c <=> 2 Acetamido 5 oxopentanoate c + L Glutamate c  (cytosol)
   Genes: GenBank_acetylornithine_and_succinylornithine_aminotransferase_1866
   Rhea 18049, 18050, 18051, 18052; KEGG R02283; MetaNetX MNXR30610

2. N-acetyl-g-glutamyl-phosphate reductase, EC 1.2.1.38
   2 Acetamido 5 oxopentanoate c + NADP_c + Phosphate_c <=> n acetylglutamyl phosphate c + H plus c + NADPH_c  (cytosol)
   Genes: CLO1313_RS12975_CDS_1 [CLO1313_RS12975]
   Rhea 21588, 21589, 21590, 21591; KEGG R03443; MetaNetX MNXR571

3. Proline oxidase  NAD, EC 1.5.1.2
   1 Pyrroline 5 carboxylate c + 2 H plus c + NADH_c => NAD_c + L Proline c  (cytosol)
   Genes: CLO1313_RS07825_CDS_1 [CLO1313_RS07825]
   KEGG R01248; MetaNetX MNXR4062

4. N4 AcetylaminobutanalNAD oxidoreductase, EC 1.2.1.3
   H2O_c + N4 Acetylaminobutanal c + NAD_c <=> 4 Acetamidobutanoate c + 2 H plus c + NADH_c  (cytosol)
   Genes: GenBank_Aldehyde_Dehydrogenase
   KEGG R05050

5. Pyrroline-5-carboxylate reductase, EC 1.5.1.2
   1 Pyrroline 5 carboxylate c + 2 H plus c + NADPH_c => NADP_c + L Proline c  (cytosol)
   Genes: CLO1313_RS07825_CDS_1 [CLO1313_RS07825]
   KEGG R01251; MetaNetX MNXR55820

6. Ornithine carbamoyltransferase, EC 2.1.3.3
   Carbamoylphosphate_c + Ornithine_c <=> Citrulline_c + H plus c + Phosphate_c  (cytosol)
   Genes: CLO1313_RS13005_CDS_1 [CLO1313_RS13005]
   Rhea 19513, 19514, 19515, 19516; KEGG R01398; MetaNetX MNXR3940

7. Argininosuccinate synthase, EC 6.3.4.5
   L Aspartate c + ATP_c + Citrulline_c <=> AMP_c + L Argininosuccinate c + 2 H plus c + PPi_c  (cytosol)
   Genes: CLO1313_RS10405_CDS_1 [CLO1313_RS10405]
   Rhea 10932, 10933, 10934, 10935; KEGG R01954; MetaNetX MNXR783

8. Argininosuccinate lyase, EC 4.3.2.1
   L Argininosuccinate c <=> L Arginine c + Fumarate_c  (cytosol)
   Genes: CLO1313_RS10410_CDS_1 [CLO1313_RS10410]
   Rhea 24020, 24021, 24022, 24023; KEGG R01086; MetaNetX MNXR782

9. Glutamate-5-semialdehyde dehydrogenase, EC 1.2.1.41
   L Glutamyl 5 phosphate c + H plus c + NADPH_c => L Glutamate5 semialdehyde c + NADP_c + Phosphate_c  (cytosol)
   Genes: CLO1313_RS09950_CDS_1 [CLO1313_RS09950]
   Rhea 19541, 19542, 19543, 19544; KEGG R03313; MetaNetX MNXR2454

10. L-glutamate 5-semialdehyde dehydratase (spontaneous)
   L Glutamate5 semialdehyde c <=> 1 Pyrroline 5 carboxylate c + H2O_c + H plus c  (cytosol)
   KEGG R03314

11. Carbamoyl-phosphate synthase (glutamine-hydrolysing), EC 6.3.5.5
   2 ATP_c + CO2_c + L Glutamine c + 2 H2O_c => 2 ADP_c + Carbamoylphosphate_c + L Glutamate c + 3 H plus c + Phosphate_c  (cytosol)
   Genes: CLO1313_RS13000_CDS_1 [CLO1313_RS13000] or CLO1313_RS12995_CDS_1 [CLO1313_RS12995] or CLO1313_RS06440_CDS_1 [CLO1313_RS06440] or CLO1313_RS06435_CDS_1 [CLO1313_RS06435]
   Rhea 18633, 18634, 18635, 18636, 24654; KEGG R00575; MetaNetX MNXR33037

12. Glutamate 5-kinase, EC 2.7.2.11
   ATP_c + L Glutamate c => ADP_c + L Glutamyl 5 phosphate c  (cytosol)
   Genes: CLO1313_RS12350_CDS_1 [CLO1313_RS12350]
   Rhea 14877, 14878, 14879, 14880; KEGG R00239; MetaNetX MNXR32778

13. N-acetylglutamate synthase, EC 2.3.1.1
   Acetyl CoA c + L Glutamate c => N Acetyl L glutamate c + CoA_c + H plus c  (cytosol)
   Genes: CLO1313_RS10900_CDS_1 [CLO1313_RS10900]
   Rhea 24292, 24293, 24294, 24295; KEGG R00259; MetaNetX MNXR30582

14. Acetylglutamate kinase, EC 2.7.2.8
   N Acetyl L glutamate c + ATP_c => n acetylglutamyl phosphate c + ADP_c  (cytosol)
   Genes: CLO1313_RS12980_CDS_1 [CLO1313_RS12980]
   Rhea 14629, 14630, 14631, 14632; KEGG R02649; MetaNetX MNXR382

15. Adenosylmethionine decarboxylase, EC 4.1.1.50
   S Adenosyl L methionine c + H plus c => S Adenosylmethioninamine c + CO2_c  (cytosol)
   Genes: CLO1313_RS07620_CDS_1 [CLO1313_RS07620]
   Rhea 15981, 15982, 15983, 15984; KEGG R00178; MetaNetX MNXR484

16. Spermidine synthase, EC 2.5.1.16
   S Adenosylmethioninamine c + Putrescine_c => 5 Methylthioadenosine c + H plus c + Spermidine_c  (cytosol)
   Genes: CLO1313_RS07720_CDS_1 [CLO1313_RS07720]
   Rhea 12721, 12722, 12723, 12724; KEGG R01920; MetaNetX MNXR4892

17. 5  methylthioadenosine phosphorylase, EC 2.4.2.28
   5 Methylthioadenosine c + Phosphate_c <=> methylthioribose 1 phosphate c + Adenine_c  (cytosol)
   Genes: CLO1313_RS08105_CDS_1 [CLO1313_RS08105]
   Rhea 11852, 11853, 11854, 11855; KEGG R01402; MetaNetX MNXR3639

18. 5-methylthioribose-1-phosphate isomerase, EC 5.3.1.23
   methylthioribose 1 phosphate c <=> methylthioribulose 1 phosphate c  (cytosol)
   Genes: CLO1313_RS08110_CDS_1 [CLO1313_RS08110]
   Rhea 19989, 19990, 19991, 19992; KEGG R04420; MetaNetX MNXR3650

19. Ornithine Decarboxylase, EC 4.1.1.17
   H plus c + Ornithine_c => CO2_c + Putrescine_c  (cytosol)
   Genes: GenBank_Orn/Lys/Arg_decarboxylase_major_region_1918 or GenBank_Orn/Lys/Arg_decarboxylase_major_region_2108
   KEGG R00670

20. Aminopropylcadaverine synthase, EC 2.5.1.16
   Cadaverine_c + S Adenosylmethioninamine c => 5 Methylthioadenosine c + H plus c + N-3-aminopropyl-1,5-diaminopentane  (cytosol)
   Genes: CLO1313_RS07720_CDS_1 [CLO1313_RS07720]
   Rhea 33387, 33388, 33389, 33390; KEGG R08359; MetaNetX MNXR60752

21. L erythro 4 Hydroxyglutamate2 oxoglutarate aminotransferase, EC 2.6.1.1, 2.6.1.23
   4 Hydroxy L glutamate c + 2 Oxoglutarate c <=> 4 Hydroxy 2 oxoglutarate c + L Glutamate c  (cytosol)
   Genes: GenBank_aminotransferase_class_I_and_II_0580 or GenBank_aminotransferase_class_I_and_II_0755
   Rhea 31235, 31236, 31237, 31238; KEGG R05052; MetaNetX MNXR59766

22. D-4-Hydroxy-2-oxoglutarate glyoxylate-lyase, EC 4.1.1.3, 4.1.2.14, 4.1.3.16
   4 Hydroxy 2 oxoglutarate c <=> Glyoxalate_c + Pyruvate_c  (cytosol)
   Genes: CLO1313_RS07685_CDS_1 [CLO1313_RS07685] or CLO1313_RS08660_CDS_1 [CLO1313_RS08660]
   Rhea 30687, 30688, 30689, 30690; KEGG R00471; MetaNetX MNXR56317

23. Agmatinase, EC 3.5.3.11
   Agmatine_c + H2O_c => Putrescine_c + Urea_c  (cytosol)
   Genes: CLO1313_RS07715_CDS_1 [CLO1313_RS07715]
   Rhea 13929, 13930, 13931, 13932; KEGG R01157; MetaNetX MNXR558

Genes: CLO1313_RS12350_CDS_1, CLO1313_RS10900_CDS_1, CLO1313_RS07685_CDS_1, CLO1313_RS08660_CDS_1, CLO1313_RS13000_CDS_1, CLO1313_RS12995_CDS_1, CLO1313_RS06440_CDS_1, CLO1313_RS06435_CDS_1, CLO1313_RS10410_CDS_1, CLO1313_RS07715_CDS_1, CLO1313_RS07825_CDS_1, CLO1313_RS13005_CDS_1, CLO1313_RS08105_CDS_1, CLO1313_RS07720_CDS_1, CLO1313_RS10405_CDS_1, GenBank_acetylornithine_and_succinylornithine_aminotransferase_1866, CLO1313_RS12980_CDS_1, CLO1313_RS09950_CDS_1, CLO1313_RS12975_CDS_1, CLO1313_RS08110_CDS_1, GenBank_Aldehyde_Dehydrogenase, GenBank_aminotransferase_class_I_and_II_0580, GenBank_aminotransferase_class_I_and_II_0755, CLO1313_RS07620_CDS_1, GenBank_Orn/Lys/Arg_decarboxylase_major_region_1918, GenBank_Orn/Lys/Arg_decarboxylase_major_region_2108

Subsystem: Arginine and proline metabolism